One subsystem of lane122s000600_bin.1.s (franciscozorrilla/soil_auxo), a genome-scale metabolic model of an organism or community that the file does not name: 4 reactions and 3 genes.
The model file names no subsystems; reactions are grouped by the subsystem or pathway that their identifiers have in BiGG, VMH, KEGG or MetaCyc, so a group may be only a fragment of its pathway.

reaction | equation | compartment | EC | gene rule | PMID
Fatty acid biosynthesis (n-C14:1) | Dodecanoyl-ACP (n-C12:0ACP) + 2 H+ + Malonyl-[acyl-carrier protein] + NADPH => Acyl carrier protein + CO2 + H2O + NADP+ + Cis-tetradec-7-enoyl-[acyl-carrier protein] (n-C14:1) | cytosol | - | NODE_4_length_334280_cov_5_907137_192 or (NODE_1_length_662519_cov_5_597737_606 and NODE_4_length_334280_cov_5_907137_192) | -
B-ketoacyl synthetase (octadecanoate) | Acetyl-CoA + 23 H+ + 8 Malonyl CoA + 16 NADPH => 8 CO2 + 9 CoA + 7 H2O + 16 NADP+ + Octadecanoate (n-C18:0) | cytosol | 2.3.1.41 | NODE_6_length_290762_cov_5_983243_113 | -
B-ketoacyl synthetase (n-C18:1) | Acetyl-CoA + 22 H+ + 8 Malonyl CoA + 15 NADPH => 8 CO2 + 9 CoA + 7 H2O + 15 NADP+ + Octadecenoate (n-C18:1) | cytosol | - | NODE_6_length_290762_cov_5_983243_113 | -
B-ketoacyl synthetase (n-C16:1) | Acetyl-CoA + 19 H+ + 7 Malonyl CoA + 13 NADPH => 7 CO2 + 8 CoA + 6 H2O + Hexadecenoate (n-C16:1) + 13 NADP+ | cytosol | - | NODE_6_length_290762_cov_5_983243_113 | -

Subsystem: Fatty acid synthesis